A KEGG organism pathway
Organism: Pseudomonas putida F1 (Prokaryotes > Bacteria > other Gammaproteobacteria > Pseudomonas)
Derived from the reference map by orthology, which does not show that the pathway is active here.

Genes:
Pput_0507: protein translocase subunit secY/sec61 alpha [K03076]
Pput_0474: protein translocase subunit secE/sec61 gamma [K03073]
Pput_4580: protein translocase subunit secG [K03075]
Pput_0865: protein-export membrane protein SecD [K03072]
Pput_0866: protein translocase subunit secF [K03074]
Pput_0864: protein translocase subunit yajC [K03210]
Pput_5309: protein translocase subunit yidC [K03217]
Pput_4379: protein translocase subunit secA [K03070; EC 7.4.2.8]
Pput_4926: protein translocase subunit secB [K03071]
Pput_4260: signal recognition particle subunit FFH/SRP54 (srp54) [K03106; EC 3.6.5.4]
ffs (Pput_R0047): SRP RNA; RNA component of signal recognition particle [K01983]
Pput_4984: signal recognition particle-docking protein FtsY [K03110]
Pput_4890: twin-arginine translocation protein, TatA/E family subunit [K03116]
Pput_1082: twin-arginine translocation protein, TatA/E family subunit [K03116]
Pput_4891: twin-arginine translocation protein, TatB subunit [K03117]
Pput_1081: Sec-independent protein translocase TatB [K03117]
Pput_4892: Sec-independent protein translocase, TatC subunit [K03118]
Pput_1080: Sec-independent protein translocase TatC [K03118]
Pput_4289: signal peptidase I, Serine peptidase, MEROPS family S26A [K03100; EC 3.4.21.89]
Pput_0645: signal peptidase II, Aspartic peptidase, MEROPS family A08 [K03101; EC 3.4.23.36]

Name of this pathway: Protein export - Pseudomonas putida F1
KEGG pathway ppf03060
Class: Genetic Information Processing > Folding, sorting and degradation

The protein export is the active transport of proteins from the cytoplasm to the exterior of the cell, or to the periplasmic compartment in Gram-negative bacteria. The sec dependent pathway is the general protein export system that transports newly synthesized proteins into or across the cell membrane. The translocation channel is formed from a conserved trimeric membrane protein complex, called the Sec61/SecY complex. The twin-arginine translocation (Tat) pathway is another protein transport system that transports folded proteins in bacteria, archaea, and chloroplasts. Many Tat systems comprise three functionally different membrane proteins, TatA, TatB, and TatC, but TatA and TatE seem to have overlapping functions, with TatA having by far the more important role.
